One subsystem of filtered-Reactions.tbl (DriesClose/Validation-PaRMMoSaHN), a genome-scale metabolic model of an organism or community that the file does not name: 4 reactions and 2 genes.

reaction | equation | compartment | EC | gene rule | PMID
N-Acetyl-D-glucosamine-6-phosphate amidohydrolase | H2O + N-Acetyl-D-glucosamine 6-phosphate => Acetate + D-Glucosamine phosphate | cytosol | 3.5.1.25, 3.5.1.80 | EABAIN_07180 | -
N-Acetyl-D-galactosamine 6-phosphate amidohydrolase | H2O + N-Acetyl-D-galactosamine 6-phosphate <=> Acetate + D-Galactosamine 6-phosphate | cytosol | 3.5.1.25, 3.5.1.80 | EABAIN_07180 | -
D-glucosamine-6-phosphate aminohydrolase (ketol isomerizing) | H2O + D-Glucosamine phosphate => NH3 + D-fructose-6-phosphate | cytosol | 3.5.99.6, 5.3.1.10 | EABAIN_08120 | -
D-glucosamine-6-phosphate aminohydrolase (ketol isomerizing) | H2O + D-Glucosamine phosphate => NH3 + 6-O-phosphonato-beta-D-fructofuranose | cytosol | 3.5.99.6, 5.3.1.10 | EABAIN_08120 | -

Subsystem: N-acetylglucosamine degradation I